Biosynthesis of secondary metabolites - Sulfurimonas sediminis (part 2 of 2)
KEGG pathway ssei01110
Organism: Sulfurimonas sediminis (Prokaryotes > Bacteria > Campylobacterota > Sulfurimonas)
Derived from the reference map by orthology, which does not show that the pathway is active here.

## Further reactions
- trans,trans-Farnesyl diphosphate <=> di-trans,poly-cis-Undecaprenyl diphosphate. trans,trans-Farnesyl diphosphate + 8 Isopentenyl diphosphate <=> di-trans,poly-cis-Undecaprenyl diphosphate + 8 Diphosphate (R06447, EC 2.5.1.31). Catalysed by undecaprenyl diphosphate synthase: FJR45_05670.
- trans,trans-Farnesyl diphosphate <=> all-trans-Octaprenyl diphosphate. trans,trans-Farnesyl diphosphate + 5 Isopentenyl diphosphate <=> all-trans-Octaprenyl diphosphate + 5 Diphosphate (R09248, EC 2.5.1.90). Catalysed by octaprenyl-diphosphate synthase: FJR45_07970.
- Acyl-carrier protein + Malonyl-CoA <=> Malonyl-[acyl-carrier protein]. Malonyl-CoA + Acyl-carrier protein <=> CoA + Malonyl-[acyl-carrier protein] (R01626, EC 2.3.1.39). Catalysed by [acyl-carrier-protein] S-malonyltransferase: fabD (FJR45_08610).
- Acetyl-CoA + Oxaloacetate <=> Citrate. ATP + Citrate + CoA <=> ADP + Orthophosphate + Acetyl-CoA + Oxaloacetate (R00352, EC 2.3.3.8). Catalysed by ATP-citrate lyase alpha-subunit: FJR45_08955; ATP-citrate lyase beta-subunit: FJR45_08960.
- Acetyl-CoA <=> Malonyl-CoA. ATP + Acetyl-CoA + HCO3- <=> ADP + Orthophosphate + Malonyl-CoA (R00742, EC 6.4.1.2). Catalysed by acetyl-CoA carboxylase carboxyl transferase subunit alpha: accA (FJR45_03190); acetyl-CoA carboxylase carboxyl transferase subunit beta: FJR45_07075.
- Acetate <=> Acetyl-CoA. ATP + Acetate + CoA <=> AMP + Diphosphate + Acetyl-CoA (R00235, EC 6.2.1.1). Catalysed by acetyl-CoA synthetase: acs (FJR45_07835).
- Malonyl-CoA <=> Dodecanoyl-[acyl-carrier protein]. Malonyl-CoA + Acetyl-CoA <=> Dodecanoyl-[acyl-carrier protein] (R11671). Catalysed by 3-oxoacyl-[acyl-carrier protein] reductase: fabG (FJR45_03175); enoyl-[acyl-carrier protein] reductase I: fabI (FJR45_02890); [acyl-carrier-protein] S-malonyltransferase: fabD.
- L-Aspartate <=> Oxaloacetate. L-Aspartate + 2-Oxoglutarate <=> Oxaloacetate + L-Glutamate (R00355, EC 2.6.1.1). Catalysed by aspartate aminotransferase: FJR45_06780.
- Oxaloacetate <=> Phosphoenolpyruvate. ATP + Oxaloacetate <=> ADP + Phosphoenolpyruvate + CO2 (R00341, EC 4.1.1.49). Catalysed by phosphoenolpyruvate carboxykinase (ATP): pckA (FJR45_02995).
- Pyruvate <=> Phosphoenolpyruvate. ATP + Pyruvate + H2O <=> AMP + Phosphoenolpyruvate + Orthophosphate (R00199, EC 2.7.9.2). Catalysed by pyruvate, water dikinase: ppsA (FJR45_02710).
- Pyruvate <=> Acetyl-CoA. Pyruvate + CoA + NAD+ <=> Acetyl-CoA + CO2 + NADH + H+ (R00209, EC 1.2.1.104). Catalysed by pyruvate dehydrogenase E1 component subunit alpha: FJR45_02725; pyruvate dehydrogenase E1 component subunit beta: FJR45_02730; dihydrolipoyl dehydrogenase: FJR45_02740; pyruvate dehydrogenase E2 component (dihydrolipoyllysine-residue acetyltransferase): FJR45_02735.
- Pyruvate <=> Acetyl-CoA. 2 Reduced ferredoxin + Acetyl-CoA + CO2 + 2 H+ <=> 2 Oxidized ferredoxin + Pyruvate + CoA (R01196, EC 1.2.7.1, 1.2.7.11). Catalysed by pyruvate ferredoxin oxidoreductase alpha subunit: FJR45_02455, FJR45_02480, FJR45_10930; pyruvate ferredoxin oxidoreductase beta subunit: FJR45_02450, FJR45_02475, FJR45_10925; pyruvate ferredoxin oxidoreductase delta subunit: FJR45_02440, FJR45_02490, FJR45_10935; pyruvate ferredoxin oxidoreductase gamma subunit: FJR45_02445, FJR45_02470, FJR45_10940; 2-oxoglutarate/2-oxoacid ferredoxin oxidoreductase subunit alpha: FJR45_06475; 2-oxoglutarate/2-oxoacid ferredoxin oxidoreductase subunit beta: FJR45_06470.
- 4-Coumarate <=> 4-Hydroxystyrene. 4-Coumarate <=> 4-Hydroxystyrene + CO2 (R02952, EC 4.1.1.102). Catalysed by flavin prenyltransferase: FJR45_06745.
- Sinapyl alcohol <=> Syringyl lignin (R03919, EC 1.11.1.21). Catalysed by catalase-peroxidase: katG (FJR45_10885).
- L-Tyrosine <=> 3-(4-Hydroxyphenyl)pyruvate. L-Tyrosine + 2-Oxoglutarate <=> 3-(4-Hydroxyphenyl)pyruvate + L-Glutamate (R00734, EC 2.6.1.1, 2.6.1.9). Catalysed by aspartate aminotransferase: FJR45_06780; histidinol-phosphate aminotransferase: FJR45_09380.
- Coniferyl alcohol <=> Guaiacyl lignin (R02596, EC 1.11.1.21). Catalysed by catalase-peroxidase: katG.
- 4-Coumaryl alcohol <=> p-Hydroxyphenyl lignin (R04007, EC 1.11.1.21). Catalysed by catalase-peroxidase: katG.
- Dimethylallyl diphosphate <=> tRNA containing 6-isopentenyladenosine. Dimethylallyl diphosphate + tRNA adenine <=> Diphosphate + tRNA containing 6-isopentenyladenosine (R01122, EC 2.5.1.75). Catalysed by tRNA dimethylallyltransferase: miaA (FJR45_02260).
- Dimethylallyl diphosphate <=> 1-Hydroxy-2-methyl-2-butenyl 4-diphosphate. Dimethylallyl diphosphate + 2 Oxidized ferredoxin + H2O <=> 1-Hydroxy-2-methyl-2-butenyl 4-diphosphate + 2 Reduced ferredoxin + 2 H+ (R08210, EC 1.17.7.4). Catalysed by 4-hydroxy-3-methylbut-2-en-1-yl diphosphate reductase: FJR45_04600.
- Chorismate <=> 3-[(1-Carboxyvinyl)oxy]benzoate. Chorismate <=> 3-[(1-Carboxyvinyl)oxy]benzoate + H2O (R10666, EC 4.2.1.151). Catalysed by chorismate dehydratase: FJR45_01125.
- 3-[(1-Carboxyvinyl)oxy]benzoate <=> 6-Amino-6-deoxyfutalosine. S-Adenosyl-L-methionine + 3-[(1-Carboxyvinyl)oxy]benzoate + H2O <=> 6-Amino-6-deoxyfutalosine + L-Methionine + HCO3- (R10667, EC 2.5.1.120). Catalysed by aminodeoxyfutalosine synthase: mqnE (FJR45_04310).
- 6-Amino-6-deoxyfutalosine <=> Dehypoxanthine futalosine. 6-Amino-6-deoxyfutalosine + H2O <=> Dehypoxanthine futalosine + Adenine (R10668, EC 3.2.2.30). Catalysed by adenosylhomocysteine/aminodeoxyfutalosine nucleosidase: FJR45_08600.
- Dehypoxanthine futalosine <=> Cyclic dehypoxanthine futalosine. Dehypoxanthine futalosine + S-Adenosyl-L-methionine <=> Cyclic dehypoxanthine futalosine + 5'-Deoxyadenosine + L-Methionine (R08588, EC 1.21.98.1). Catalysed by cyclic dehypoxanthinyl futalosine synthase: FJR45_02215.
- Cyclic dehypoxanthine futalosine <=> 1,4-Dihydroxy-6-naphthoate. Cyclic dehypoxanthine futalosine <=> 1,4-Dihydroxy-6-naphthoate + Glycerone (R08589, EC 4.1.99.29). Catalysed by 5,8-dihydroxy-2-naphthoate synthase: FJR45_00805.
- 6-Amino-6-deoxyfutalosine <=> Futalosine. 6-Amino-6-deoxyfutalosine + H2O <=> Futalosine + Ammonia (R10695, EC 3.5.4.40). Catalysed by aminodeoxyfutalosine deaminase: FJR45_03945.
- Isochorismate <=> Salicylate. Isochorismate <=> Salicylate + Pyruvate (R06602, EC 4.2.99.21). Catalysed by isochorismate pyruvate lyase: FJR45_01585.
- 2-Oxoglutarate <=> Succinyl-CoA. 2 Reduced ferredoxin + Succinyl-CoA + CO2 + 2 H+ <=> 2 Oxidized ferredoxin + 2-Oxoglutarate + CoA (R01197, EC 1.2.7.11, 1.2.7.3). Catalysed by 2-oxoglutarate/2-oxoacid ferredoxin oxidoreductase subunit alpha: FJR45_06475; 2-oxoglutarate/2-oxoacid ferredoxin oxidoreductase subunit beta: FJR45_06470; 2-oxoglutarate ferredoxin oxidoreductase subunit delta: FJR45_06480; 2-oxoglutarate ferredoxin oxidoreductase subunit gamma: oorC (FJR45_06465).
- 2-Oxoglutarate <=> Succinyl-CoA. 2-Oxoglutarate + CoA + NAD+ <=> Succinyl-CoA + CO2 + NADH + H+ (R08549, EC 1.2.1.105). Catalysed by dihydrolipoyl dehydrogenase: FJR45_02740.
- L-Glutamate <=> 2-Oxoglutarate. 2 L-Glutamate + NADP+ <=> L-Glutamine + 2-Oxoglutarate + NADPH + H+ (R00114, EC 1.4.1.13). Catalysed by glutamate synthase (NADPH) large chain: gltB (FJR45_07085); glutamate synthase (NADPH) small chain: FJR45_05195, FJR45_07080.
- L-Glutamate <=> L-Glutamyl 5-phosphate. ATP + L-Glutamate <=> ADP + L-Glutamyl 5-phosphate (R00239, EC 2.7.2.11). Catalysed by glutamate 5-kinase: proB (FJR45_08710).
- L-Glutamate <=> N-Acetyl-L-glutamate. Acetyl-CoA + L-Glutamate <=> CoA + N-Acetyl-L-glutamate (R00259, EC 2.3.1.1). Catalysed by amino-acid N-acetyltransferase: FJR45_06335; glutamate N-acetyltransferase / amino-acid N-acetyltransferase: argJ (FJR45_03230).
- N-Acetyl-L-glutamate <=> N-Acetyl-L-glutamate 5-phosphate. ATP + N-Acetyl-L-glutamate <=> ADP + N-Acetyl-L-glutamate 5-phosphate (R02649, EC 2.7.2.8). Catalysed by acetylglutamate kinase: argB (FJR45_07985).
- Uroporphyrinogen I <=> Coproporphyrinogen I. Uroporphyrinogen I <=> Coproporphyrinogen I + 4 CO2 (R04972, EC 4.1.1.37). Catalysed by uroporphyrinogen decarboxylase: FJR45_03705.
- 3-Phospho-D-glycerate <=> 3-Phospho-D-glyceroyl phosphate. ATP + 3-Phospho-D-glycerate <=> ADP + 3-Phospho-D-glyceroyl phosphate (R01512, EC 2.7.2.3). Catalysed by phosphoglycerate kinase: FJR45_02880.
- 3-Phospho-D-glycerate <=> 3-Phosphonooxypyruvate. 3-Phospho-D-glycerate + NAD+ <=> 3-Phosphonooxypyruvate + NADH + H+ (R01513, EC 1.1.1.95). Catalysed by D-3-phosphoglycerate dehydrogenase / 2-oxoglutarate reductase: FJR45_04615.
- L-Serine <=> Pyruvate. L-Serine <=> Pyruvate + Ammonia (R00220, EC 4.3.1.19). Catalysed by threonine dehydratase: FJR45_06810.
- L-Serine <=> O-Phospho-L-serine. O-Phospho-L-serine + H2O <=> L-Serine + Orthophosphate (R00582, EC 3.1.3.3). Catalysed by phosphoserine phosphatase: serB (FJR45_09825).
- L-Cystathionine <=> L-Homocysteine. L-Cystathionine + H2O <=> L-Homocysteine + Ammonia + Pyruvate (R01286, EC 4.4.1.13). Catalysed by cysteine-S-conjugate beta-lyase: FJR45_09335.
- L-Homocysteine <=> L-Methionine. 5-Methyltetrahydrofolate + L-Homocysteine <=> Tetrahydrofolate + L-Methionine (R00946, EC 2.1.1.13). Catalysed by 5-methyltetrahydrofolate--homocysteine methyltransferase: metH (FJR45_11975).
- 2-(2'-Methylthio)ethylmalic acid <=> 3-(2'-Methylthio)ethylmalic acid (R08620, EC 4.2.1.170). Catalysed by 3-isopropylmalate/(R)-2-methylmalate dehydratase large subunit: leuC.
- 2-Oxo-5-methylthiopentanoic acid <=> Homomethionine. 2-Oxo-5-methylthiopentanoic acid + L-Amino acid <=> Homomethionine + 2-Oxo acid (R08622, EC 2.6.1.-). Catalysed by branched-chain amino acid aminotransferase: FJR45_10535.
- L-Homocysteine <=> L-Methionine. 5-Methyltetrahydropteroyltri-L-glutamate + L-Homocysteine <=> Tetrahydropteroyltri-L-glutamate + L-Methionine (R04405, EC 2.1.1.14). Catalysed by 5-methyltetrahydropteroyltriglutamate--homocysteine methyltransferase: metE (FJR45_05900).
- 2-Phospho-D-glycerate <=> Phosphoenolpyruvate. 2-Phospho-D-glycerate <=> Phosphoenolpyruvate + H2O (R00658, EC 4.2.1.11). Catalysed by enolase 1/2/3: eno (FJR45_00820).
- 2-Phospho-D-glycerate <=> 3-Phospho-D-glycerate (R01518, EC 5.4.2.11, 5.4.2.12). Catalysed by 2,3-bisphosphoglycerate-dependent phosphoglycerate mutase: FJR45_02755; 2,3-bisphosphoglycerate-independent phosphoglycerate mutase: FJR45_03170.
- Ammonia <=> L-Glutamine. L-Glutamine + H2O <=> L-Glutamate + Ammonia (R00256, EC 3.5.1.2, 6.3.5.5). Catalysed by carbamoyl-phosphate synthase large subunit: carB; phosphoribosylformylglycinamidine synthase subunit PurQ / glutaminase: purQ (FJR45_09290).
- L-Proline <=> (S)-1-Pyrroline-5-carboxylate. L-Proline + NAD+ <=> (S)-1-Pyrroline-5-carboxylate + NADH + H+ (R01248, EC 1.5.1.2). Catalysed by pyrroline-5-carboxylate reductase: FJR45_08440.
- L-Proline <=> (S)-1-Pyrroline-5-carboxylate. L-Proline + NADP+ <=> (S)-1-Pyrroline-5-carboxylate + NADPH + H+ (R01251, EC 1.5.1.2). Catalysed by pyrroline-5-carboxylate reductase: FJR45_08440.
- CDP-diacylglycerol <=> Phosphatidylserine. CDP-diacylglycerol + L-Serine <=> CMP + Phosphatidylserine (R01800, EC 2.7.8.8). Catalysed by CDP-diacylglycerol---serine O-phosphatidyltransferase: FJR45_02830, FJR45_08075.
- Phosphatidylserine <=> Phosphatidylethanolamine. Phosphatidylserine <=> Phosphatidylethanolamine + CO2 (R02055, EC 4.1.1.65). Catalysed by phosphatidylserine decarboxylase: FJR45_05820, FJR45_09880.
- Phosphatidate <=> CDP-diacylglycerol. CTP + Phosphatidate <=> Diphosphate + CDP-diacylglycerol (R01799, EC 2.7.7.41). Catalysed by phosphatidate cytidylyltransferase: FJR45_00770.
- Phosphatidate <=> 1-Acyl-sn-glycerol 3-phosphate. Phosphatidate + CoA <=> 1-Acyl-sn-glycerol 3-phosphate + Acyl-CoA (R02241, EC 2.3.1.51). Catalysed by 1-acyl-sn-glycerol-3-phosphate acyltransferase: FJR45_07445, FJR45_09300.
- 1,2-Diacyl-sn-glycerol <=> Phosphatidate. ATP + 1,2-Diacyl-sn-glycerol <=> ADP + Phosphatidate (R02240, EC 2.7.1.107). Catalysed by diacylglycerol kinase (ATP): FJR45_07125.
- ADP <=> ATP. ATP + NDP <=> ADP + Nucleoside triphosphate (R00331, EC 2.7.4.6). Catalysed by nucleoside-diphosphate kinase: FJR45_02780.
- L-Glutamate 5-semialdehyde <=> L-Glutamyl 5-phosphate. L-Glutamate 5-semialdehyde + Orthophosphate + NADP+ <=> L-Glutamyl 5-phosphate + NADPH + H+ (R03313, EC 1.2.1.41). Catalysed by glutamate-5-semialdehyde dehydrogenase: FJR45_08435.
- N-Acetyl-L-glutamate 5-semialdehyde <=> N-Acetyl-L-glutamate 5-phosphate. N-Acetyl-L-glutamate 5-semialdehyde + Orthophosphate + NADP+ <=> N-Acetyl-L-glutamate 5-phosphate + NADPH + H+ (R03443, EC 1.2.1.38). Catalysed by N-acetyl-gamma-glutamyl-phosphate reductase: FJR45_03465.
- S-Adenosylmethioninamine + Putrescine <=> Spermidine. S-Adenosylmethioninamine + Putrescine <=> 5'-Methylthioadenosine + Spermidine (R01920, EC 2.5.1.16). Catalysed by spermidine synthase: FJR45_12045.
- sn-Glycerol 3-phosphate <=> Glycerone phosphate. sn-Glycerol 3-phosphate + NAD+ <=> Glycerone phosphate + NADH + H+ (R00842, EC 1.1.1.94). Catalysed by glycerol-3-phosphate dehydrogenase (NAD(P)+): FJR45_07640.
- sn-Glycerol 3-phosphate <=> Glycerone phosphate. sn-Glycerol 3-phosphate + NADP+ <=> Glycerone phosphate + NADPH + H+ (R00844, EC 1.1.1.94). Catalysed by glycerol-3-phosphate dehydrogenase (NAD(P)+): FJR45_07640.
- sn-Glycerol 3-phosphate <=> 1-Acyl-sn-glycerol 3-phosphate. Acyl phosphate + sn-Glycerol 3-phosphate <=> 1-Acyl-sn-glycerol 3-phosphate + Orthophosphate (R12241, EC 2.3.1.275). Catalysed by acyl phosphate:glycerol-3-phosphate acyltransferase: plsY (FJR45_03855).
- D-Ribulose 5-phosphate <=> D-Xylulose 5-phosphate (R01529, EC 5.1.3.1). Catalysed by ribulose-phosphate 3-epimerase: rpe (FJR45_03205).
- 2-Polyprenyl-6-methoxy-1,4-benzoquinone <=> 2-Polyprenyl-3-methyl-6-methoxy-1,4-benzoquinone. 2-Polyprenyl-6-methoxy-1,4-benzoquinone + S-Adenosyl-L-methionine <=> 2-Polyprenyl-3-methyl-6-methoxy-1,4-benzoquinone + S-Adenosyl-L-homocysteine (R08774). Catalysed by demethylmenaquinone methyltransferase / 2-methoxy-6-polyprenyl-1,4-benzoquinol methylase: ubiE.
- D-Fructose 6-phosphate <=> D-Fructose 1,6-bisphosphate. ATP + D-Fructose 6-phosphate <=> ADP + D-Fructose 1,6-bisphosphate (R00756, EC 2.7.1.11). Catalysed by 6-phosphofructokinase 1: FJR45_09055.
- D-Fructose 1,6-bisphosphate <=> Glycerone phosphate + D-Glyceraldehyde 3-phosphate (R01068, EC 4.1.2.13). Catalysed by fructose-bisphosphate aldolase, class II: fbaA (FJR45_09555); fructose-bisphosphate aldolase / 6-deoxy-5-ketofructose 1-phosphate synthase: FJR45_02715.
- D-Glyceraldehyde 3-phosphate <=> Glycerone phosphate (R01015, EC 5.3.1.1). Catalysed by triosephosphate isomerase (TIM): FJR45_02885.
- D-Glyceraldehyde 3-phosphate <=> 3-Phospho-D-glyceroyl phosphate. D-Glyceraldehyde 3-phosphate + Orthophosphate + NAD+ <=> 3-Phospho-D-glyceroyl phosphate + NADH + H+ (R01061, EC 1.2.1.12). Catalysed by glyceraldehyde 3-phosphate dehydrogenase (phosphorylating): gap (FJR45_02875).
- D-Glyceraldehyde 3-phosphate + D-Fructose 6-phosphate <=> D-Erythrose 4-phosphate + D-Xylulose 5-phosphate. D-Fructose 6-phosphate + D-Glyceraldehyde 3-phosphate <=> D-Erythrose 4-phosphate + D-Xylulose 5-phosphate (R01067, EC 2.2.1.1). Catalysed by transketolase: tkt (FJR45_01760).
- D-Glyceraldehyde 3-phosphate + Sedoheptulose 7-phosphate <=> D-Xylulose 5-phosphate + D-Ribose 5-phosphate. Sedoheptulose 7-phosphate + D-Glyceraldehyde 3-phosphate <=> D-Ribose 5-phosphate + D-Xylulose 5-phosphate (R01641, EC 2.2.1.1). Catalysed by transketolase: tkt.
- D-Ribose 5-phosphate <=> 5-Phospho-alpha-D-ribose 1-diphosphate. ATP + D-Ribose 5-phosphate <=> AMP + 5-Phospho-alpha-D-ribose 1-diphosphate (R01049, EC 2.7.6.1). Catalysed by ribose-phosphate pyrophosphokinase: FJR45_09120.
- D-Ribose 5-phosphate <=> D-Ribulose 5-phosphate (R01056, EC 5.3.1.6). Catalysed by ribose 5-phosphate isomerase B: rpiB (FJR45_05930).
- D-Glyceraldehyde 3-phosphate + Sedoheptulose 7-phosphate <=> D-Erythrose 4-phosphate + D-Fructose 6-phosphate. Sedoheptulose 7-phosphate + D-Glyceraldehyde 3-phosphate <=> D-Erythrose 4-phosphate + D-Fructose 6-phosphate (R08575, EC 2.2.1.2). Catalysed by transaldolase: FJR45_09420.
- D-Fructose 6-phosphate <=> D-Fructose 1,6-bisphosphate. D-Fructose 1,6-bisphosphate + H2O <=> D-Fructose 6-phosphate + Orthophosphate (R00762, EC 3.1.3.11). Catalysed by fructose-1,6-bisphosphatase I: FJR45_06410.
- D-Fructose 1,6-bisphosphate <=> 6-Deoxy-5-ketofructose 1-phosphate. Methylglyoxal + D-Fructose 1,6-bisphosphate <=> D-Glyceraldehyde 3-phosphate + 6-Deoxy-5-ketofructose 1-phosphate (R10049, EC 2.2.1.11). Catalysed by fructose-bisphosphate aldolase / 6-deoxy-5-ketofructose 1-phosphate synthase: FJR45_02715.
- 2-Oxoadipate <=> Glutaryl-CoA. 2-Oxoadipate + CoA + NAD+ <=> Glutaryl-CoA + CO2 + NADH + H+ (R01933, EC 1.2.1.-). Catalysed by dihydrolipoyl dehydrogenase: FJR45_02740.
- Indole <=> L-Tryptophan. L-Serine + Indole <=> L-Tryptophan + H2O (R00674, EC 4.2.1.20). Catalysed by tryptophan synthase alpha chain: trpA; tryptophan synthase beta chain: trpB.
- L-Arginine <=> Agmatine. L-Arginine <=> Agmatine + CO2 (R00566, EC 4.1.1.19). Catalysed by arginine decarboxylase: speA (FJR45_06770).
- Agmatine <=> N-Carbamoylputrescine. Agmatine + H2O <=> N-Carbamoylputrescine + Ammonia (R01416, EC 3.5.3.12). Catalysed by agmatine deiminase: FJR45_02075.
- Agmatine <=> N1-[(S)-3-amino-3-carboxypropyl]agmatine. N1-[(S)-3-amino-3-carboxypropyl]agmatine + NADP+ + H2O <=> Agmatine + L-Aspartate 4-semialdehyde + NADPH + H+ (R13291, EC 1.5.1.55). Catalysed by carboxyaminopropylagmatine dehydrogenase: FJR45_07120.
- N1-[(S)-3-amino-3-carboxypropyl]agmatine <=> N1-(3-Aminopropyl)agmatine. N1-[(S)-3-amino-3-carboxypropyl]agmatine <=> N1-(3-Aminopropyl)agmatine + CO2 (R13284, EC 4.1.1.127). Catalysed by carboxyaminopropylagmatine decarboxylase: nspC (FJR45_07115).
- Prephenate <=> 3-(4-Hydroxyphenyl)pyruvate. Prephenate + NAD+ <=> 3-(4-Hydroxyphenyl)pyruvate + CO2 + NADH + H+ (R01728, EC 1.3.1.12). Catalysed by prephenate dehydrogenase: FJR45_03820.
- Isocitrate <=> Oxalosuccinate. Isocitrate + NADP+ <=> Oxalosuccinate + NADPH + H+ (R01899, EC 1.1.1.42). Catalysed by isocitrate dehydrogenase: FJR45_00585, FJR45_06505.
- Oxalosuccinate <=> 2-Oxoglutarate. Oxalosuccinate <=> 2-Oxoglutarate + CO2 (R00268, EC 1.1.1.42). Catalysed by isocitrate dehydrogenase: FJR45_00585, FJR45_06505.
- (S)-Malate <=> Fumarate. (S)-Malate <=> Fumarate + H2O (R01082, EC 4.2.1.2). Catalysed by fumarate hydratase, class II: fumC (FJR45_06495).
- D-Glucose 1-phosphate <=> alpha-D-Glucose 6-phosphate (R00959, EC 5.4.2.2). Catalysed by phosphomannomutase / phosphoglucomutase: FJR45_03600.
- alpha-D-Glucose 6-phosphate <=> beta-D-Glucose 6-phosphate (R02739, EC 5.3.1.9). Catalysed by glucose-6-phosphate isomerase: FJR45_01165, FJR45_01200.
- alpha-D-Glucose 6-phosphate <=> beta-D-Fructose 6-phosphate (R02740, EC 5.3.1.9). Catalysed by glucose-6-phosphate isomerase: FJR45_01165, FJR45_01200.
- alpha-D-Glucose 6-phosphate <=> D-Fructose 6-phosphate (R13199, EC 5.3.1.9). Catalysed by glucose-6-phosphate isomerase: FJR45_01165, FJR45_01200.
- D-Glucose 1-phosphate <=> D-Glucose 6-phosphate (R08639, EC 5.4.2.2). Catalysed by phosphomannomutase / phosphoglucomutase: FJR45_03600.
- D-Glucose 6-phosphate <=> D-Fructose 6-phosphate (R00771, EC 5.3.1.9). Catalysed by glucose-6-phosphate isomerase: FJR45_01165, FJR45_01200.
- L-Homoserine <=> O-Succinyl-L-homoserine. Succinyl-CoA + L-Homoserine <=> CoA + O-Succinyl-L-homoserine (R01777, EC 2.3.1.46). Catalysed by homoserine O-acetyltransferase/O-succinyltransferase: FJR45_08255.
- Succinate <=> Fumarate. Succinate + NAD+ <=> Fumarate + NADH + H+ (R00402, EC 1.3.1.6). Catalysed by NADH-dependent fumarate reductase subunit A: FJR45_00205.
- Succinate <=> Succinyl-CoA. ATP + Succinate + CoA <=> ADP + Orthophosphate + Succinyl-CoA (R00405, EC 6.2.1.5). Catalysed by succinyl-CoA synthetase alpha subunit: sucD (FJR45_06485); succinyl-CoA synthetase beta subunit: sucC (FJR45_06490).
- Succinate <=> Fumarate. Quinone + Succinate <=> Hydroquinone + Fumarate (R02164, EC 1.3.5.1). Catalysed by succinate dehydrogenase flavoprotein subunit: sdhA (FJR45_05800); succinate dehydrogenase iron-sulfur subunit: FJR45_05795; succinate dehydrogenase cytochrome b subunit: FJR45_05790.
- L-Threonine <=> 2-Oxobutanoate. L-Threonine <=> 2-Oxobutanoate + Ammonia (R00996, EC 4.3.1.19). Catalysed by threonine dehydratase: FJR45_06810.
- Fe-coproporphyrin III <=> Coproporphyrin III. Fe-coproporphyrin III + 2 H+ <=> Coproporphyrin III + Fe2+ (R11329, EC 4.99.1.9). Catalysed by protoporphyrin/coproporphyrin ferrochelatase: FJR45_07255.
- Aminofructose 6-phosphate <=> Iminoerythrose 4-phosphate. Aminofructose 6-phosphate + D-Ribose 5-phosphate <=> Iminoerythrose 4-phosphate + Sedoheptulose 7-phosphate (R06590, EC 2.2.1.1). Catalysed by transketolase: tkt.
- AMP <=> ADP. ATP + AMP <=> 2 ADP (R00127, EC 2.7.4.3). Catalysed by adenylate kinase: FJR45_06080, FJR45_06090.
- IMP <=> 1-(5'-Phosphoribosyl)-5-formamido-4-imidazolecarboxamide. IMP + H2O <=> 1-(5'-Phosphoribosyl)-5-formamido-4-imidazolecarboxamide (R01127, EC 3.5.4.10). Catalysed by phosphoribosylaminoimidazolecarboxamide formyltransferase / IMP cyclohydrolase: purH (FJR45_09050).
- IMP <=> Xanthosine 5'-phosphate. IMP + NAD+ + H2O <=> Xanthosine 5'-phosphate + NADH + H+ (R01130, EC 1.1.1.205). Catalysed by IMP dehydrogenase: guaB (FJR45_08555).
- Xanthosine 5'-phosphate <=> Xanthine. Xanthosine 5'-phosphate + Diphosphate <=> Xanthine + 5-Phospho-alpha-D-ribose 1-diphosphate (R02142, EC 2.4.2.22). Catalysed by xanthine phosphoribosyltransferase: FJR45_02170.
- Xanthosine 5'-phosphate <=> Xanthosine. Xanthosine 5'-phosphate + H2O <=> Xanthosine + Orthophosphate (R02719, EC 3.1.3.5). Catalysed by 5'/3'-nucleotidase: surE (FJR45_03375).
- Xanthosine <=> Xanthine. Xanthosine + Orthophosphate <=> Xanthine + alpha-D-Ribose 1-phosphate (R02297, EC 2.4.2.1). Catalysed by purine/pyrimidine-nucleoside phosphorylase: FJR45_12220.
- L-Asparagine <=> L-Aspartate. L-Asparagine + H2O <=> L-Aspartate + Ammonia (R00485, EC 3.5.1.1). Catalysed by L-asparaginase: FJR45_04025.
- Sulfate <=> Adenylyl sulfate. ATP + Sulfate <=> Diphosphate + Adenylyl sulfate (R00529, EC 2.7.7.4). Catalysed by sulfate adenylyltransferase subunit 1: cysN (FJR45_01220), cysN (FJR45_01335); sulfate adenylyltransferase subunit 2: cysD (FJR45_01235), cysD (FJR45_01340); sulfate adenylyltransferase: FJR45_04240.
- 5-Phosphoribosylamine <=> 5-Phospho-alpha-D-ribose 1-diphosphate. 5-Phosphoribosylamine + Diphosphate + L-Glutamate <=> L-Glutamine + 5-Phospho-alpha-D-ribose 1-diphosphate + H2O (R01072, EC 2.4.2.14). Catalysed by amidophosphoribosyltransferase: FJR45_10505.
- L-Leucine <=> 4-Methyl-2-oxopentanoate. L-Leucine + 2-Oxoglutarate <=> 4-Methyl-2-oxopentanoate + L-Glutamate (R01090, EC 2.6.1.42). Catalysed by branched-chain amino acid aminotransferase: FJR45_10535.
- Apo-[acyl-carrier protein] <=> Acyl-carrier protein. CoA + Apo-[acyl-carrier protein] <=> Adenosine 3',5'-bisphosphate + Acyl-carrier protein (R01625, EC 2.7.8.7). Catalysed by holo-[acyl-carrier protein] synthase: FJR45_07725.
- N-Acetylornithine <=> N-Acetyl-L-glutamate 5-semialdehyde. N-Acetylornithine + 2-Oxoglutarate <=> N-Acetyl-L-glutamate 5-semialdehyde + L-Glutamate (R02283, EC 2.6.1.11). Catalysed by acetylornithine/N-succinyldiaminopimelate aminotransferase: FJR45_04960.
- 5-Phosphoribosylamine <=> 5'-Phosphoribosylglycinamide. ATP + 5-Phosphoribosylamine + Glycine <=> ADP + Orthophosphate + 5'-Phosphoribosylglycinamide (R04144, EC 6.3.4.13). Catalysed by phosphoribosylamine---glycine ligase: purD (FJR45_11040).
- 5'-Phosphoribosylglycinamide <=> 5'-Phosphoribosyl-N-formylglycinamide. 10-Formyltetrahydrofolate + 5'-Phosphoribosylglycinamide <=> Tetrahydrofolate + 5'-Phosphoribosyl-N-formylglycinamide (R04325, EC 2.1.2.2). Catalysed by phosphoribosylglycinamide formyltransferase 1: FJR45_03160.
- 5'-Phosphoribosyl-N-formylglycinamide <=> 2-(Formamido)-N1-(5'-phosphoribosyl)acetamidine. ATP + 5'-Phosphoribosyl-N-formylglycinamide + L-Glutamine + H2O <=> ADP + Orthophosphate + 2-(Formamido)-N1-(5'-phosphoribosyl)acetamidine + L-Glutamate (R04463, EC 6.3.5.3). Catalysed by phosphoribosylformylglycinamidine synthase subunit PurS: purS (FJR45_09285); phosphoribosylformylglycinamidine synthase subunit PurQ / glutaminase: purQ; phosphoribosylformylglycinamidine synthase subunit PurL: purL (FJR45_09065).
- 2-(Formamido)-N1-(5'-phosphoribosyl)acetamidine <=> Aminoimidazole ribotide. ATP + 2-(Formamido)-N1-(5'-phosphoribosyl)acetamidine <=> ADP + Orthophosphate + Aminoimidazole ribotide (R04208, EC 6.3.3.1). Catalysed by phosphoribosylformylglycinamidine cyclo-ligase: FJR45_12055.
- Aminoimidazole ribotide <=> 5-Carboxyamino-1-(5-phospho-D-ribosyl)imidazole. ATP + Aminoimidazole ribotide + HCO3- <=> ADP + Orthophosphate + 5-Carboxyamino-1-(5-phospho-D-ribosyl)imidazole (R07404, EC 6.3.4.18). Catalysed by 5-(carboxyamino)imidazole ribonucleotide synthase: FJR45_02125.
- 5-Carboxyamino-1-(5-phospho-D-ribosyl)imidazole <=> 1-(5-Phospho-D-ribosyl)-5-amino-4-imidazolecarboxylate (R07405, EC 5.4.99.18). Catalysed by 5-(carboxyamino)imidazole ribonucleotide mutase: purE (FJR45_02130), purE (FJR45_10275).
- 1-(5-Phospho-D-ribosyl)-5-amino-4-imidazolecarboxylate <=> 1-(5'-Phosphoribosyl)-5-amino-4-(N-succinocarboxamide)-imidazole. ATP + 1-(5-Phospho-D-ribosyl)-5-amino-4-imidazolecarboxylate + L-Aspartate <=> ADP + Orthophosphate + 1-(5'-Phosphoribosyl)-5-amino-4-(N-succinocarboxamide)-imidazole (R04591, EC 6.3.2.6). Catalysed by phosphoribosylaminoimidazole-succinocarboxamide synthase: FJR45_09280.
- 1-(5'-Phosphoribosyl)-5-amino-4-(N-succinocarboxamide)-imidazole <=> 1-(5'-Phosphoribosyl)-5-amino-4-imidazolecarboxamide. 1-(5'-Phosphoribosyl)-5-amino-4-(N-succinocarboxamide)-imidazole <=> Fumarate + 1-(5'-Phosphoribosyl)-5-amino-4-imidazolecarboxamide (R04559, EC 4.3.2.2). Catalysed by adenylosuccinate lyase: FJR45_12195.
- 1-(5'-Phosphoribosyl)-5-amino-4-imidazolecarboxamide <=> 1-(5'-Phosphoribosyl)-5-formamido-4-imidazolecarboxamide. 10-Formyltetrahydrofolate + 1-(5'-Phosphoribosyl)-5-amino-4-imidazolecarboxamide <=> Tetrahydrofolate + 1-(5'-Phosphoribosyl)-5-formamido-4-imidazolecarboxamide (R04560, EC 2.1.2.3). Catalysed by phosphoribosylaminoimidazolecarboxamide formyltransferase / IMP cyclohydrolase: purH.
- 5'-Phosphoribosylglycinamide <=> 5'-Phosphoribosyl-N-formylglycinamide. Formate + ATP + 5'-Phosphoribosylglycinamide <=> ADP + Orthophosphate + 5'-Phosphoribosyl-N-formylglycinamide (R06974, EC 6.3.1.21). Catalysed by phosphoribosylglycinamide formyltransferase 2: purT (FJR45_00195).
- 2-Octaprenyl-6-methoxy-1,4-benzoquinone <=> 2-Octaprenyl-3-methyl-6-methoxy-1,4-benzoquinone. 2-Octaprenyl-6-methoxy-1,4-benzoquinone + S-Adenosyl-L-methionine <=> 2-Octaprenyl-3-methyl-6-methoxy-1,4-benzoquinone + S-Adenosyl-L-homocysteine (R04990). Catalysed by demethylmenaquinone methyltransferase / 2-methoxy-6-polyprenyl-1,4-benzoquinol methylase: ubiE.
- UDP-glucose <=> D-Glucose 1-phosphate. UTP + D-Glucose 1-phosphate <=> Diphosphate + UDP-glucose (R00289, EC 2.7.7.9). Catalysed by UTP--glucose-1-phosphate uridylyltransferase: FJR45_04545.
- Enzyme N6-(dihydrolipoyl)lysine + NAD+ <=> Enzyme N6-(lipoyl)lysine + NADH + H+ (R07618, EC 1.8.1.4). Catalysed by dihydrolipoyl dehydrogenase: FJR45_02740.

## Other genes on the map
- plsX (FJR45_02795): phosphate acyltransferase PlsX [K03621; EC 2.3.1.274]
- aguB (FJR45_02255): N-carbamoylputrescine amidase [K12251; EC 3.5.1.53]

## Modules complete in this genome
- Valine/isoleucine biosynthesis, pyruvate => valine / 2-oxobutanoate => isoleucine (M00019)
- Cysteine biosynthesis, serine => cysteine (M00021)
- Shikimate pathway, phosphoenolpyruvate + erythrose-4P => chorismate (M00022)
- Tryptophan biosynthesis, chorismate => tryptophan (M00023)
- Histidine biosynthesis, PRPP => histidine (M00026)
- Pantothenate biosynthesis, valine/L-aspartate => pantothenate (M00119)
- Threonine biosynthesis, aspartate => homoserine => threonine (M00018)
- Heme biosynthesis, plants and bacteria, glutamate => heme (M00121)
- Leucine biosynthesis, 2-oxoisovalerate => 2-oxoisocaproate (M00432)
- dTDP-L-Rha biosynthesis, Glc-1P => dTDP-L-Rha (M00793)

## Related pathways
- Glycolysis / Gluconeogenesis; Citrate cycle (TCA cycle); Pentose phosphate pathway; Ubiquinone and other terpenoid-quinone biosynthesis; Arginine biosynthesis; Purine metabolism; Alanine, aspartate and glutamate metabolism; Glycine, serine and threonine metabolism; Monobactam biosynthesis; Cysteine and methionine metabolism; Valine, leucine and isoleucine degradation; Valine, leucine and isoleucine biosynthesis; Lysine biosynthesis; Carbapenem biosynthesis; Histidine metabolism; Tryptophan metabolism; Phenylalanine, tyrosine and tryptophan biosynthesis; Novobiocin biosynthesis; Cyanoamino acid metabolism; Starch and sucrose metabolism; Streptomycin biosynthesis; Polyketide sugar unit biosynthesis; Acarbose and validamycin biosynthesis; Glycerophospholipid metabolism; alpha-Linolenic acid metabolism; Glyoxylate and dicarboxylate metabolism; Butanoate metabolism; Riboflavin metabolism; Pantothenate and CoA biosynthesis; Porphyrin metabolism; Terpenoid backbone biosynthesis; Biosynthesis of various plant secondary metabolites
